Cardiolipin Biosynthesis CL(13:0/i-14:0/i-14:0/i-18:0) (SMP0197611)

Organism: Homo sapiens
Category: Metabolic

Summary:
Cardiolipin (CL) is an important component of the inner mitochondrial membrane where it constitutes about 20% of the total lipid composition. It is essential for the optimal function of numerous enzymes that are involved in mitochondrial energy metabolism (Wikipedia). Cardiolipin biosynthesis occurs mainly in the mitochondria, but there also exists an alternative synthesis route for CDP-diacylglycerol that takes place in the endoplasmic reticulum. This second route may supplement this pathway. All membrane-localized enzymes are coloured dark green in the image. First, dihydroxyacetone phosphate (or glycerone phosphate) from glycolysis is used by the cytosolic enzyme glycerol-3-phosphate dehydrogenase [NAD(+)] to synthesize sn-glycerol 3-phosphate. Second, the mitochondrial outer membrane enzyme glycerol-3-phosphate acyltransferase esterifies an acyl-group to the sn-1 position of sn-glycerol 3-phosphate to form 1-acyl-sn-glycerol 3-phosphate (lysophosphatidic acid or LPA). Third, the enzyme 1-acyl-sn-glycerol-3-phosphate acyltransferase converts LPA into phosphatidic acid (PA or 1,2-diacyl-sn-glycerol 3-phosphate) by esterifying an acyl-group to the sn-2 position of the glycerol backbone. PA is then transferred to the inner mitochondrial membrane to continue cardiolipin synthesis. Fourth, magnesium-dependent phosphatidate cytidylyltransferase catalyzes the conversion of PA into CDP-diacylglycerol. Fifth, CDP-diacylglycerol--glycerol-3-phosphate 3-phosphatidyltransferase synthesizes phosphatidylglycerophosphate (PGP). Sixth, phosphatidylglycerophosphatase and protein-tyrosine phosphatase dephosphorylates PGP to form phosphatidylglycerol (PG). Last, cardiolipin synthase catalyzes the synthesis of cardiolipin by transferring a phosphatidyl group from a second CDP-diacylglycerol to PG. It requires a divalent metal cation cofactor.

Proteins:
Glycerol-3-phosphate dehydrogenase [NAD(+)], cytoplasmic (GPD1, P21695); 1-Acyl-sn-glycerol-3-phosphate acyltransferase epsilon (AGPAT5, Q9NUQ2); Phosphatidate cytidylyltransferase 2 (CDS2, O95674); CDP-diacylglycerol--glycerol-3-phosphate 3-phosphatidyltransferase, mitochondrial (PGS1, Q32NB8); Phosphatidylglycerophosphatase and protein-tyrosine phosphatase 1 (PTPMT1, Q8WUK0); Cardiolipin synthase (CRLS1, Q9UJA2); Glycerol-3-phosphate acyltransferase

Genes in the diagram:
GPAM

Metabolites:
CDP-DG(i-14:0/i-18:0); Coenzyme A; Cytidine monophosphate; Cytidine triphosphate; Dihydroxyacetone phosphate; Glycerol 3-phosphate; Hydrogen Ion; Isotetradecanoyl-CoA; NAD; NADH; PG(16:0/16:0); Phosphate; Pyrophosphate; Tridecanoyl-CoA; Water

Reactions among these elements:
1. Dihydroxyacetone phosphate + NADH => Glycerol 3-phosphate + NAD; catalysed by Glycerol-3-phosphate dehydrogenase [NAD(+)], cytoplasmic (GPD1)

References:
PMID 16678169, PMID 21173190, PMID 22409430, PMID 18238778, PMID 16460752, PMID 24549054, PMID 7772607, PMID 14702039, PMID 17974005